Pentose phosphate pathway - Plantactinospora sp. KBS50
KEGG pathway plk00030
Organism: Plantactinospora sp. KBS50 (Prokaryotes > Bacteria > Actinomycetota > Plantactinospora)
Genes are placed on KEGG's reference pathway by orthology. The organism may not use every step.
Class: Metabolism > Carbohydrate metabolism

Pentose phosphate pathway (Pentose phosphate cycle) (module M00004, complete in this genome):
1. beta-D-Glucose 6-phosphate => D-Glucono-1,5-lactone 6-phosphate. beta-D-Glucose 6-phosphate + NADP+ <=> D-Glucono-1,5-lactone 6-phosphate + NADPH + H+ (R02736, EC 1.1.1.363, 1.1.1.49). Catalysed by glucose-6-phosphate 1-dehydrogenase: CIK06_19705. Alternatively: beta-D-Glucose 6-phosphate + NAD+ <=> D-Glucono-1,5-lactone 6-phosphate + NADH + H+ (R10907, EC 1.1.1.363). Catalysed by glucose-6-phosphate 1-dehydrogenase: CIK06_19705.
2. D-Glucono-1,5-lactone 6-phosphate => 6-Phospho-D-gluconate. D-Glucono-1,5-lactone 6-phosphate + H2O <=> 6-Phospho-D-gluconate (R02035, EC 3.1.1.31). Catalysed by 6-phosphogluconolactonase: pgl (CIK06_19715); 6-phosphogluconolactonase: CIK06_22905.
3. 6-Phospho-D-gluconate => D-Ribulose 5-phosphate. 6-Phospho-D-gluconate + NADP+ <=> D-Ribulose 5-phosphate + CO2 + NADPH + H+ (R01528, EC 1.1.1.44). Catalysed by 6-phosphogluconate dehydrogenase: gnd (CIK06_00015), CIK06_22330. Alternatively: 6-Phospho-D-gluconate + NAD+ <=> D-Ribulose 5-phosphate + CO2 + NADH + H+ (R10221, EC 1.1.1.343). Catalysed by 6-phosphogluconate dehydrogenase: gnd, CIK06_22330.
4. D-Ribulose 5-phosphate <=> D-Xylulose 5-phosphate (R01529, EC 5.1.3.1). Catalysed by ribulose-phosphate 3-epimerase: rpe (CIK06_11610).
5. From the product of step 3: D-Ribulose 5-phosphate <=> D-Ribose 5-phosphate. D-Ribose 5-phosphate <=> D-Ribulose 5-phosphate (R01056, EC 5.3.1.6). Catalysed by ribose 5-phosphate isomerase B: CIK06_22355.
6. D-Ribose 5-phosphate + D-Xylulose 5-phosphate <=> Sedoheptulose 7-phosphate + D-Glyceraldehyde 3-phosphate. Sedoheptulose 7-phosphate + D-Glyceraldehyde 3-phosphate <=> D-Ribose 5-phosphate + D-Xylulose 5-phosphate (R01641, EC 2.2.1.1). Catalysed by transketolase: CIK06_18370, CIK06_18375, CIK06_19690, CIK06_28360.
7. Sedoheptulose 7-phosphate + D-Glyceraldehyde 3-phosphate <=> D-Erythrose 4-phosphate + D-Fructose 6-phosphate (R08575, EC 2.2.1.2). Catalysed by transaldolase: tal (CIK06_19695).
8. D-Erythrose 4-phosphate + D-Xylulose 5-phosphate <=> D-Fructose 6-phosphate + D-Glyceraldehyde 3-phosphate. D-Fructose 6-phosphate + D-Glyceraldehyde 3-phosphate <=> D-Erythrose 4-phosphate + D-Xylulose 5-phosphate (R01067, EC 2.2.1.1). Catalysed by transketolase: CIK06_18370, CIK06_18375, CIK06_19690, CIK06_28360.
9. D-Fructose 6-phosphate <=> alpha-D-Glucose 6-phosphate. alpha-D-Glucose 6-phosphate <=> D-Fructose 6-phosphate (R13199, EC 5.3.1.9). Catalysed by glucose-6-phosphate isomerase: CIK06_10110, CIK06_19700; glucose/mannose-6-phosphate isomerase: CIK06_05250.
10. alpha-D-Glucose 6-phosphate <=> beta-D-Glucose 6-phosphate (R02739, EC 5.3.1.9). Catalysed by glucose-6-phosphate isomerase: CIK06_10110, CIK06_19700; glucose/mannose-6-phosphate isomerase: CIK06_05250.

Formaldehyde assimilation, ribulose monophosphate pathway (module M00345, partly present):
1. D-Ribulose 5-phosphate + Formaldehyde <=> D-arabino-Hex-3-ulose 6-phosphate. Reaction R05338. No gene is listed for this step.
2. D-arabino-Hex-3-ulose 6-phosphate <=> D-Fructose 6-phosphate. Reaction R05339. No gene is listed for this step.
3. D-Fructose 6-phosphate => D-Fructose 1,6-bisphosphate. ATP + D-Fructose 6-phosphate <=> ADP + D-Fructose 1,6-bisphosphate (R00756, EC 2.7.1.11). Catalysed by ATP-dependent phosphofructokinase / diphosphate-dependent phosphofructokinase: CIK06_20625, CIK06_25685.
4. D-Fructose 1,6-bisphosphate <=> D-Glyceraldehyde 3-phosphate. D-Fructose 1,6-bisphosphate <=> Glycerone phosphate + D-Glyceraldehyde 3-phosphate (R01068, EC 4.1.2.13). Catalysed by fructose-bisphosphate aldolase, class II: CIK06_00795.

Further reactions:
  2-Dehydro-3-deoxy-6-phospho-D-gluconate <=> D-Glyceraldehyde 3-phosphate + Pyruvate (R05605, EC 4.1.2.14). Catalysed by 2-dehydro-3-deoxyphosphogluconate aldolase / (4S)-4-hydroxy-2-oxoglutarate aldolase: CIK06_15350, CIK06_25845.
  D-Ribose 5-phosphate <=> 5-Phospho-alpha-D-ribose 1-diphosphate. ATP + D-Ribose 5-phosphate <=> AMP + 5-Phospho-alpha-D-ribose 1-diphosphate (R01049, EC 2.7.6.1). Catalysed by ribose-phosphate pyrophosphokinase: CIK06_03670, CIK06_24175.
  2-Dehydro-3-deoxy-D-gluconate => 2-Dehydro-3-deoxy-6-phospho-D-gluconate. ATP + 2-Dehydro-3-deoxy-D-gluconate <=> ADP + 2-Dehydro-3-deoxy-6-phospho-D-gluconate (R01541, EC 2.7.1.45). Catalysed by 2-dehydro-3-deoxygluconokinase: CIK06_15345, CIK06_25840.
  D-Xylulose 5-phosphate => D-Glyceraldehyde 3-phosphate. D-Xylulose 5-phosphate + Orthophosphate <=> Acetyl phosphate + D-Glyceraldehyde 3-phosphate + H2O (R01621, EC 4.1.2.9). Catalysed by xylulose-5-phosphate/fructose-6-phosphate phosphoketolase: CIK06_09715.
  D-Fructose 6-phosphate <=> D-Fructose 1,6-bisphosphate. Diphosphate + D-Fructose 6-phosphate <=> Orthophosphate + D-Fructose 1,6-bisphosphate (R00764, EC 2.7.1.90). Catalysed by ATP-dependent phosphofructokinase / diphosphate-dependent phosphofructokinase: CIK06_20625, CIK06_25685.
  D-Fructose 1,6-bisphosphate => D-Fructose 6-phosphate. D-Fructose 1,6-bisphosphate + H2O <=> D-Fructose 6-phosphate + Orthophosphate (R00762, EC 3.1.3.11). Catalysed by fructose-1,6-bisphosphatase II: glpX (CIK06_24760).
  alpha-D-Glucose 6-phosphate <=> beta-D-Fructose 6-phosphate (R02740, EC 5.3.1.9). Catalysed by glucose-6-phosphate isomerase: CIK06_10110, CIK06_19700; glucose/mannose-6-phosphate isomerase: CIK06_05250.
  D-Gluconic acid => 6-Phospho-D-gluconate. ATP + D-Gluconic acid <=> ADP + 6-Phospho-D-gluconate (R01737, EC 2.7.1.12). Catalysed by gluconokinase: CIK06_19025.
  D-Gluconic acid => 2-Keto-D-gluconic acid. D-Gluconic acid + FAD <=> 2-Keto-D-gluconic acid + FADH2 (R01741, EC 1.1.99.3). Catalysed by gluconate 2-dehydrogenase gamma chain: CIK06_25895.
  D-Ribose <=> D-Ribose 5-phosphate. ATP + D-Ribose <=> ADP + D-Ribose 5-phosphate (R01051, EC 2.7.1.15). Catalysed by ribokinase: CIK06_06550, CIK06_09505, CIK06_17125.
  alpha-D-Ribose 1-phosphate <=> D-Ribose 5-phosphate (R01057, EC 5.4.2.2). Catalysed by phosphoglucomutase: CIK06_10315.
  2-Deoxy-D-ribose 5-phosphate <=> D-Glyceraldehyde 3-phosphate. 2-Deoxy-D-ribose 5-phosphate <=> D-Glyceraldehyde 3-phosphate + Acetaldehyde (R01066, EC 4.1.2.4). Catalysed by deoxyribose-phosphate aldolase: deoC (CIK06_25025).
  Deoxyribose <=> 2-Deoxy-D-ribose 5-phosphate. 2-Deoxy-D-ribose 5-phosphate + ADP <=> Deoxyribose + ATP (R02750, EC 2.7.1.15). Catalysed by ribokinase: CIK06_06550, CIK06_09505, CIK06_17125.

Other genes on the map:
  CIK06_03890: theronine dehydrogenase [K22969; EC 1.1.1.47]

Modules complete in this genome:
  Pentose phosphate pathway (Pentose phosphate cycle) (M00004)
  PRPP biosynthesis, ribose-5P => PRPP (M00005)
  Pentose phosphate pathway, oxidative phase, glucose-6P => ribulose-5P (M00006)
  Pentose phosphate pathway, non-oxidative phase, fructose-6P => ribose-5P (M00007)
